Transport in Homo sapiens (part 48 of 100)
Subsystem of EC_HMR (SysBioChalmers/EnzymeConstrained_humanModels), a genome-scale metabolic model of Homo sapiens. It holds 22879 reactions.
The model file names no subsystems; reactions are grouped by the subsystem or pathway that their identifiers have in BiGG, VMH, KEGG or MetaCyc, so a group may be only a fragment of its pathway.

- 0.000252525 prot_P19835 [peroxisome] + pmet_HMR_3586 [lysosome] → cholesterol [lysosome] + linoleate [lysosome]. (No2), no gene assigned.
- 8.59044e-07 prot_P38571 [peroxisome] + pmet_HMR_3587 [lysosome] → cholesterol [lysosome] + gamma-linolenate [lysosome]. (No1), no gene assigned.
- 0.000252525 prot_P19835 [peroxisome] + pmet_HMR_3587 [lysosome] → cholesterol [lysosome] + gamma-linolenate [lysosome]. (No2), no gene assigned.
- 8.59044e-07 prot_P38571 [peroxisome] + pmet_HMR_3588 [lysosome] → cholesterol [lysosome] + dihomo-gamma-linolenate [lysosome]. (No1), no gene assigned.
- 0.000252525 prot_P19835 [peroxisome] + pmet_HMR_3588 [lysosome] → cholesterol [lysosome] + dihomo-gamma-linolenate [lysosome]. (No2), no gene assigned.
- 8.59044e-07 prot_P38571 [peroxisome] + pmet_HMR_3589 [lysosome] → arachidonate [lysosome] + cholesterol [lysosome]. (No1), no gene assigned.
- 0.000252525 prot_P19835 [peroxisome] + pmet_HMR_3589 [lysosome] → arachidonate [lysosome] + cholesterol [lysosome]. (No2), no gene assigned.
- 8.59044e-07 prot_P38571 [peroxisome] + pmet_HMR_3590 [lysosome] → adrenic acid [lysosome] + cholesterol [lysosome]. (No1), no gene assigned.
- 0.000252525 prot_P19835 [peroxisome] + pmet_HMR_3590 [lysosome] → adrenic acid [lysosome] + cholesterol [lysosome]. (No2), no gene assigned.
- 8.59044e-07 prot_P38571 [peroxisome] + pmet_HMR_3591 [lysosome] → (9Z,12Z,15Z,18Z)-TTA [lysosome] + cholesterol [lysosome]. (No1), no gene assigned.
- 0.000252525 prot_P19835 [peroxisome] + pmet_HMR_3591 [lysosome] → (9Z,12Z,15Z,18Z)-TTA [lysosome] + cholesterol [lysosome]. (No2), no gene assigned.
- 8.59044e-07 prot_P38571 [peroxisome] + pmet_HMR_3592 [lysosome] → (6Z,9Z,12Z,15Z,18Z)-TPA [lysosome] + cholesterol [lysosome]. (No1), no gene assigned.
- 0.000252525 prot_P19835 [peroxisome] + pmet_HMR_3592 [lysosome] → (6Z,9Z,12Z,15Z,18Z)-TPA [lysosome] + cholesterol [lysosome]. (No2), no gene assigned.
- 8.59044e-07 prot_P38571 [peroxisome] + pmet_HMR_3593 [lysosome] → (4Z,7Z,10Z,13Z,16Z)-DPA [lysosome] + cholesterol [lysosome]. (No1), no gene assigned.
- 0.000252525 prot_P19835 [peroxisome] + pmet_HMR_3593 [lysosome] → (4Z,7Z,10Z,13Z,16Z)-DPA [lysosome] + cholesterol [lysosome]. (No2), no gene assigned.
- 8.59044e-07 prot_P38571 [peroxisome] + pmet_HMR_3594 [lysosome] → (11Z,14Z)-eicosadienoic acid [lysosome] + cholesterol [lysosome]. (No1), no gene assigned.
- 0.000252525 prot_P19835 [peroxisome] + pmet_HMR_3594 [lysosome] → (11Z,14Z)-eicosadienoic acid [lysosome] + cholesterol [lysosome]. (No2), no gene assigned.
- 8.59044e-07 prot_P38571 [peroxisome] + pmet_HMR_3595 [lysosome] → (13Z,16Z)-docosadienoic acid [lysosome] + cholesterol [lysosome]. (No1), no gene assigned.
- 0.000252525 prot_P19835 [peroxisome] + pmet_HMR_3595 [lysosome] → (13Z,16Z)-docosadienoic acid [lysosome] + cholesterol [lysosome]. (No2), no gene assigned.
- 8.59044e-07 prot_P38571 [peroxisome] + pmet_HMR_3596 [lysosome] → 10,13,16-docosatriynoic acid [lysosome] + cholesterol [lysosome]. (No1), no gene assigned.
- 0.000252525 prot_P19835 [peroxisome] + pmet_HMR_3596 [lysosome] → 10,13,16-docosatriynoic acid [lysosome] + cholesterol [lysosome]. (No2), no gene assigned.
- pmet_HMR_3625 [endoplasmic reticulum] + 2.10807e-08 prot_P35610 [peroxisome] → cholesterol-ester-laur [endoplasmic reticulum] + CoA [endoplasmic reticulum]. (No1), no gene assigned.
- 2.10807e-08 prot_O75908 [peroxisome] + pmet_HMR_3625 [endoplasmic reticulum] → cholesterol-ester-laur [endoplasmic reticulum] + CoA [endoplasmic reticulum]. (No2), no gene assigned.
- 2.10807e-08 prot_P35610 [peroxisome] + pmet_HMR_3626 [endoplasmic reticulum] → cholesterol-ester-tridec [endoplasmic reticulum] + CoA [endoplasmic reticulum]. (No1), no gene assigned.
- 2.10807e-08 prot_O75908 [peroxisome] + pmet_HMR_3626 [endoplasmic reticulum] → cholesterol-ester-tridec [endoplasmic reticulum] + CoA [endoplasmic reticulum]. (No2), no gene assigned.
- 2.10807e-08 prot_P35610 [peroxisome] + pmet_HMR_3627 [endoplasmic reticulum] → cholesterol-ester-myrist [endoplasmic reticulum] + CoA [endoplasmic reticulum]. (No1), no gene assigned.
- 2.10807e-08 prot_O75908 [peroxisome] + pmet_HMR_3627 [endoplasmic reticulum] → cholesterol-ester-myrist [endoplasmic reticulum] + CoA [endoplasmic reticulum]. (No2), no gene assigned.
- 2.10807e-08 prot_P35610 [peroxisome] + pmet_HMR_3628 [endoplasmic reticulum] → cholesterol-ester-9-tetrade [endoplasmic reticulum] + CoA [endoplasmic reticulum]. (No1), no gene assigned.
- 2.10807e-08 prot_O75908 [peroxisome] + pmet_HMR_3628 [endoplasmic reticulum] → cholesterol-ester-9-tetrade [endoplasmic reticulum] + CoA [endoplasmic reticulum]. (No2), no gene assigned.
- 2.10807e-08 prot_P35610 [peroxisome] + pmet_HMR_3629 [endoplasmic reticulum] → cholesterol-ester-7-tetrade [endoplasmic reticulum] + CoA [endoplasmic reticulum]. (No1), no gene assigned.
- 2.10807e-08 prot_O75908 [peroxisome] + pmet_HMR_3629 [endoplasmic reticulum] → cholesterol-ester-7-tetrade [endoplasmic reticulum] + CoA [endoplasmic reticulum]. (No2), no gene assigned.
- 2.10807e-08 prot_P35610 [peroxisome] + pmet_HMR_3630 [endoplasmic reticulum] → cholesterol-ester-5-tetra [endoplasmic reticulum] + CoA [endoplasmic reticulum]. (No1), no gene assigned.
- 2.10807e-08 prot_O75908 [peroxisome] + pmet_HMR_3630 [endoplasmic reticulum] → cholesterol-ester-5-tetra [endoplasmic reticulum] + CoA [endoplasmic reticulum]. (No2), no gene assigned.
- 2.10807e-08 prot_P35610 [peroxisome] + pmet_HMR_3631 [endoplasmic reticulum] → cholesterol-ester-penta [endoplasmic reticulum] + CoA [endoplasmic reticulum]. (No1), no gene assigned.
- 2.10807e-08 prot_O75908 [peroxisome] + pmet_HMR_3631 [endoplasmic reticulum] → cholesterol-ester-penta [endoplasmic reticulum] + CoA [endoplasmic reticulum]. (No2), no gene assigned.
- 2.10807e-08 prot_P35610 [peroxisome] + pmet_HMR_3632 [endoplasmic reticulum] → cholesterol-ester-palm [endoplasmic reticulum] + CoA [endoplasmic reticulum]. (No1), no gene assigned.
- 2.10807e-08 prot_O75908 [peroxisome] + pmet_HMR_3632 [endoplasmic reticulum] → cholesterol-ester-palm [endoplasmic reticulum] + CoA [endoplasmic reticulum]. (No2), no gene assigned.
- 2.10807e-08 prot_P35610 [peroxisome] + pmet_HMR_3633 [endoplasmic reticulum] → cholesterol-ester-7-hexa [endoplasmic reticulum] + CoA [endoplasmic reticulum]. (No1), no gene assigned.
- 2.10807e-08 prot_O75908 [peroxisome] + pmet_HMR_3633 [endoplasmic reticulum] → cholesterol-ester-7-hexa [endoplasmic reticulum] + CoA [endoplasmic reticulum]. (No2), no gene assigned.
- 2.10807e-08 prot_P35610 [peroxisome] + pmet_HMR_3634 [endoplasmic reticulum] → cholesterol-ester-palmn [endoplasmic reticulum] + CoA [endoplasmic reticulum]. (No1), no gene assigned.
- 2.10807e-08 prot_O75908 [peroxisome] + pmet_HMR_3634 [endoplasmic reticulum] → cholesterol-ester-palmn [endoplasmic reticulum] + CoA [endoplasmic reticulum]. (No2), no gene assigned.
- 2.10807e-08 prot_P35610 [peroxisome] + pmet_HMR_3635 [endoplasmic reticulum] → cholesterol-ester-hepta [endoplasmic reticulum] + CoA [endoplasmic reticulum]. (No1), no gene assigned.
- 2.10807e-08 prot_O75908 [peroxisome] + pmet_HMR_3635 [endoplasmic reticulum] → cholesterol-ester-hepta [endoplasmic reticulum] + CoA [endoplasmic reticulum]. (No2), no gene assigned.
- 2.10807e-08 prot_P35610 [peroxisome] + pmet_HMR_3636 [endoplasmic reticulum] → cholesterol-ester-10-hepta [endoplasmic reticulum] + CoA [endoplasmic reticulum]. (No1), no gene assigned.
- 2.10807e-08 prot_O75908 [peroxisome] + pmet_HMR_3636 [endoplasmic reticulum] → cholesterol-ester-10-hepta [endoplasmic reticulum] + CoA [endoplasmic reticulum]. (No2), no gene assigned.
- 2.10807e-08 prot_P35610 [peroxisome] + pmet_HMR_3637 [endoplasmic reticulum] → cholesterol-ester-9-heptade [endoplasmic reticulum] + CoA [endoplasmic reticulum]. (No1), no gene assigned.
- 2.10807e-08 prot_O75908 [peroxisome] + pmet_HMR_3637 [endoplasmic reticulum] → cholesterol-ester-9-heptade [endoplasmic reticulum] + CoA [endoplasmic reticulum]. (No2), no gene assigned.
- 2.10807e-08 prot_P35610 [peroxisome] + pmet_HMR_3638 [endoplasmic reticulum] → cholesterol-ester-stea [endoplasmic reticulum] + CoA [endoplasmic reticulum]. (No1), no gene assigned.
- 2.10807e-08 prot_O75908 [peroxisome] + pmet_HMR_3638 [endoplasmic reticulum] → cholesterol-ester-stea [endoplasmic reticulum] + CoA [endoplasmic reticulum]. (No2), no gene assigned.
- 2.10807e-08 prot_P35610 [peroxisome] + pmet_HMR_3639 [endoplasmic reticulum] → cholesterol-ester-13-octade [endoplasmic reticulum] + CoA [endoplasmic reticulum]. (No1), no gene assigned.
- 2.10807e-08 prot_O75908 [peroxisome] + pmet_HMR_3639 [endoplasmic reticulum] → cholesterol-ester-13-octade [endoplasmic reticulum] + CoA [endoplasmic reticulum]. (No2), no gene assigned.
- 2.10807e-08 prot_P35610 [peroxisome] + pmet_HMR_3640 [endoplasmic reticulum] → cholesterol-ester-cis-vac [endoplasmic reticulum] + CoA [endoplasmic reticulum]. (No1), no gene assigned.
- 2.10807e-08 prot_O75908 [peroxisome] + pmet_HMR_3640 [endoplasmic reticulum] → cholesterol-ester-cis-vac [endoplasmic reticulum] + CoA [endoplasmic reticulum]. (No2), no gene assigned.
- 2.10807e-08 prot_P35610 [peroxisome] + pmet_HMR_3641 [endoplasmic reticulum] → cholesterol-ester-ol [endoplasmic reticulum] + CoA [endoplasmic reticulum]. (No1), no gene assigned.
- 2.10807e-08 prot_O75908 [peroxisome] + pmet_HMR_3641 [endoplasmic reticulum] → cholesterol-ester-ol [endoplasmic reticulum] + CoA [endoplasmic reticulum]. (No2), no gene assigned.
- 2.10807e-08 prot_P35610 [peroxisome] + pmet_HMR_3642 [endoplasmic reticulum] → cholesterol-ester-9-octa [endoplasmic reticulum] + CoA [endoplasmic reticulum]. (No1), no gene assigned.
- 2.10807e-08 prot_O75908 [peroxisome] + pmet_HMR_3642 [endoplasmic reticulum] → cholesterol-ester-9-octa [endoplasmic reticulum] + CoA [endoplasmic reticulum]. (No2), no gene assigned.
- 2.10807e-08 prot_P35610 [peroxisome] + pmet_HMR_3643 [endoplasmic reticulum] → cholesterol-ester-7-octade [endoplasmic reticulum] + CoA [endoplasmic reticulum]. (No1), no gene assigned.
- 2.10807e-08 prot_O75908 [peroxisome] + pmet_HMR_3643 [endoplasmic reticulum] → cholesterol-ester-7-octade [endoplasmic reticulum] + CoA [endoplasmic reticulum]. (No2), no gene assigned.
- 2.10807e-08 prot_P35610 [peroxisome] + pmet_HMR_3644 [endoplasmic reticulum] → cholesterol-ester-6,9-octa [endoplasmic reticulum] + CoA [endoplasmic reticulum]. (No1), no gene assigned.
- 2.10807e-08 prot_O75908 [peroxisome] + pmet_HMR_3644 [endoplasmic reticulum] → cholesterol-ester-6,9-octa [endoplasmic reticulum] + CoA [endoplasmic reticulum]. (No2), no gene assigned.
- 2.10807e-08 prot_P35610 [peroxisome] + pmet_HMR_3645 [endoplasmic reticulum] → cholesterol-ester-nanode [endoplasmic reticulum] + CoA [endoplasmic reticulum]. (No1), no gene assigned.
- 2.10807e-08 prot_O75908 [peroxisome] + pmet_HMR_3645 [endoplasmic reticulum] → cholesterol-ester-nanode [endoplasmic reticulum] + CoA [endoplasmic reticulum]. (No2), no gene assigned.
- 2.10807e-08 prot_P35610 [peroxisome] + pmet_HMR_3646 [endoplasmic reticulum] → cholesterol-ester-eico [endoplasmic reticulum] + CoA [endoplasmic reticulum]. (No1), no gene assigned.
- 2.10807e-08 prot_O75908 [peroxisome] + pmet_HMR_3646 [endoplasmic reticulum] → cholesterol-ester-eico [endoplasmic reticulum] + CoA [endoplasmic reticulum]. (No2), no gene assigned.
- 2.10807e-08 prot_P35610 [peroxisome] + pmet_HMR_3647 [endoplasmic reticulum] → cholesterol-ester-13-eicose [endoplasmic reticulum] + CoA [endoplasmic reticulum]. (No1), no gene assigned.
- 2.10807e-08 prot_O75908 [peroxisome] + pmet_HMR_3647 [endoplasmic reticulum] → cholesterol-ester-13-eicose [endoplasmic reticulum] + CoA [endoplasmic reticulum]. (No2), no gene assigned.
- 2.10807e-08 prot_P35610 [peroxisome] + pmet_HMR_3648 [endoplasmic reticulum] → cholesterol-ester-11-eico [endoplasmic reticulum] + CoA [endoplasmic reticulum]. (No1), no gene assigned.
- 2.10807e-08 prot_O75908 [peroxisome] + pmet_HMR_3648 [endoplasmic reticulum] → cholesterol-ester-11-eico [endoplasmic reticulum] + CoA [endoplasmic reticulum]. (No2), no gene assigned.
- 2.10807e-08 prot_P35610 [peroxisome] + pmet_HMR_3649 [endoplasmic reticulum] → cholesterol-ester-9-eicose [endoplasmic reticulum] + CoA [endoplasmic reticulum]. (No1), no gene assigned.
- 2.10807e-08 prot_O75908 [peroxisome] + pmet_HMR_3649 [endoplasmic reticulum] → cholesterol-ester-9-eicose [endoplasmic reticulum] + CoA [endoplasmic reticulum]. (No2), no gene assigned.
- 2.10807e-08 prot_P35610 [peroxisome] + pmet_HMR_3650 [endoplasmic reticulum] → cholesterol-ester-8,11-eico [endoplasmic reticulum] + CoA [endoplasmic reticulum]. (No1), no gene assigned.
- 2.10807e-08 prot_O75908 [peroxisome] + pmet_HMR_3650 [endoplasmic reticulum] → cholesterol-ester-8,11-eico [endoplasmic reticulum] + CoA [endoplasmic reticulum]. (No2), no gene assigned.
- 2.10807e-08 prot_P35610 [peroxisome] + pmet_HMR_3651 [endoplasmic reticulum] → cholesterol-ester-5,8,11-eico [endoplasmic reticulum] + CoA [endoplasmic reticulum]. (No1), no gene assigned.
- 2.10807e-08 prot_O75908 [peroxisome] + pmet_HMR_3651 [endoplasmic reticulum] → cholesterol-ester-5,8,11-eico [endoplasmic reticulum] + CoA [endoplasmic reticulum]. (No2), no gene assigned.
- 2.10807e-08 prot_P35610 [peroxisome] + pmet_HMR_3652 [endoplasmic reticulum] → cholesterol-ester-heneico [endoplasmic reticulum] + CoA [endoplasmic reticulum]. (No1), no gene assigned.
- 2.10807e-08 prot_O75908 [peroxisome] + pmet_HMR_3652 [endoplasmic reticulum] → cholesterol-ester-heneico [endoplasmic reticulum] + CoA [endoplasmic reticulum]. (No2), no gene assigned.
- 2.10807e-08 prot_P35610 [peroxisome] + pmet_HMR_3653 [endoplasmic reticulum] → cholesterol-ester-docosa [endoplasmic reticulum] + CoA [endoplasmic reticulum]. (No1), no gene assigned.
- 2.10807e-08 prot_O75908 [peroxisome] + pmet_HMR_3653 [endoplasmic reticulum] → cholesterol-ester-docosa [endoplasmic reticulum] + CoA [endoplasmic reticulum]. (No2), no gene assigned.
- 2.10807e-08 prot_P35610 [peroxisome] + pmet_HMR_3654 [endoplasmic reticulum] → cholesterol-ester-13-docose [endoplasmic reticulum] + CoA [endoplasmic reticulum]. (No1), no gene assigned.
- 2.10807e-08 prot_O75908 [peroxisome] + pmet_HMR_3654 [endoplasmic reticulum] → cholesterol-ester-13-docose [endoplasmic reticulum] + CoA [endoplasmic reticulum]. (No2), no gene assigned.
- 2.10807e-08 prot_P35610 [peroxisome] + pmet_HMR_3655 [endoplasmic reticulum] → cholesterol-ester-11-docose [endoplasmic reticulum] + CoA [endoplasmic reticulum]. (No1), no gene assigned.
- 2.10807e-08 prot_O75908 [peroxisome] + pmet_HMR_3655 [endoplasmic reticulum] → cholesterol-ester-11-docose [endoplasmic reticulum] + CoA [endoplasmic reticulum]. (No2), no gene assigned.
- 2.10807e-08 prot_P35610 [peroxisome] + pmet_HMR_3656 [endoplasmic reticulum] → cholesterol-ester-trico [endoplasmic reticulum] + CoA [endoplasmic reticulum]. (No1), no gene assigned.
- 2.10807e-08 prot_O75908 [peroxisome] + pmet_HMR_3656 [endoplasmic reticulum] → cholesterol-ester-trico [endoplasmic reticulum] + CoA [endoplasmic reticulum]. (No2), no gene assigned.
- 2.10807e-08 prot_P35610 [peroxisome] + pmet_HMR_3657 [endoplasmic reticulum] → cholesterol-ester-tetraco [endoplasmic reticulum] + CoA [endoplasmic reticulum]. (No1), no gene assigned.
- 2.10807e-08 prot_O75908 [peroxisome] + pmet_HMR_3657 [endoplasmic reticulum] → cholesterol-ester-tetraco [endoplasmic reticulum] + CoA [endoplasmic reticulum]. (No2), no gene assigned.
- 2.10807e-08 prot_P35610 [peroxisome] + pmet_HMR_3658 [endoplasmic reticulum] → cholesterol-ester-15-tetra [endoplasmic reticulum] + CoA [endoplasmic reticulum]. (No1), no gene assigned.
- 2.10807e-08 prot_O75908 [peroxisome] + pmet_HMR_3658 [endoplasmic reticulum] → cholesterol-ester-15-tetra [endoplasmic reticulum] + CoA [endoplasmic reticulum]. (No2), no gene assigned.
- 2.10807e-08 prot_P35610 [peroxisome] + pmet_HMR_3659 [endoplasmic reticulum] → cholesterol-ester-hexacosa [endoplasmic reticulum] + CoA [endoplasmic reticulum]. (No1), no gene assigned.
- 2.10807e-08 prot_O75908 [peroxisome] + pmet_HMR_3659 [endoplasmic reticulum] → cholesterol-ester-hexacosa [endoplasmic reticulum] + CoA [endoplasmic reticulum]. (No2), no gene assigned.
- 2.10807e-08 prot_P35610 [peroxisome] + pmet_HMR_3660 [endoplasmic reticulum] → cholesterol-ester-hexecose [endoplasmic reticulum] + CoA [endoplasmic reticulum]. (No1), no gene assigned.
- 2.10807e-08 prot_O75908 [peroxisome] + pmet_HMR_3660 [endoplasmic reticulum] → cholesterol-ester-hexecose [endoplasmic reticulum] + CoA [endoplasmic reticulum]. (No2), no gene assigned.
- 2.10807e-08 prot_P35610 [peroxisome] + pmet_HMR_3661 [endoplasmic reticulum] → cholesterol-ester-linolen [endoplasmic reticulum] + CoA [endoplasmic reticulum]. (No1), no gene assigned.
- 2.10807e-08 prot_O75908 [peroxisome] + pmet_HMR_3661 [endoplasmic reticulum] → cholesterol-ester-linolen [endoplasmic reticulum] + CoA [endoplasmic reticulum]. (No2), no gene assigned.
- 2.10807e-08 prot_P35610 [peroxisome] + pmet_HMR_3662 [endoplasmic reticulum] → cholesterol-ester-6,9,12,15-octa [endoplasmic reticulum] + CoA [endoplasmic reticulum]. (No1), no gene assigned.
- 2.10807e-08 prot_O75908 [peroxisome] + pmet_HMR_3662 [endoplasmic reticulum] → cholesterol-ester-6,9,12,15-octa [endoplasmic reticulum] + CoA [endoplasmic reticulum]. (No2), no gene assigned.
- 2.10807e-08 prot_P35610 [peroxisome] + pmet_HMR_3663 [endoplasmic reticulum] → cholesterol-ester-8,11,14,17-eico [endoplasmic reticulum] + CoA [endoplasmic reticulum]. (No1), no gene assigned.
- 2.10807e-08 prot_O75908 [peroxisome] + pmet_HMR_3663 [endoplasmic reticulum] → cholesterol-ester-8,11,14,17-eico [endoplasmic reticulum] + CoA [endoplasmic reticulum]. (No2), no gene assigned.
- 2.10807e-08 prot_P35610 [peroxisome] + pmet_HMR_3664 [endoplasmic reticulum] → cholesterol-ester-5,8,11,14,17-eico [endoplasmic reticulum] + CoA [endoplasmic reticulum]. (No1), no gene assigned.
- 2.10807e-08 prot_O75908 [peroxisome] + pmet_HMR_3664 [endoplasmic reticulum] → cholesterol-ester-5,8,11,14,17-eico [endoplasmic reticulum] + CoA [endoplasmic reticulum]. (No2), no gene assigned.
- 2.10807e-08 prot_P35610 [peroxisome] + pmet_HMR_3665 [endoplasmic reticulum] → cholesterol-ester-7,10,13,16,19-docosa [endoplasmic reticulum] + CoA [endoplasmic reticulum]. (No1), no gene assigned.
- 2.10807e-08 prot_O75908 [peroxisome] + pmet_HMR_3665 [endoplasmic reticulum] → cholesterol-ester-7,10,13,16,19-docosa [endoplasmic reticulum] + CoA [endoplasmic reticulum]. (No2), no gene assigned.
- 2.10807e-08 prot_P35610 [peroxisome] + pmet_HMR_3666 [endoplasmic reticulum] → cholesterol-ester-9,12,15,18,21-tetra [endoplasmic reticulum] + CoA [endoplasmic reticulum]. (No1), no gene assigned.
- 2.10807e-08 prot_O75908 [peroxisome] + pmet_HMR_3666 [endoplasmic reticulum] → cholesterol-ester-9,12,15,18,21-tetra [endoplasmic reticulum] + CoA [endoplasmic reticulum]. (No2), no gene assigned.
- 2.10807e-08 prot_P35610 [peroxisome] + pmet_HMR_3667 [endoplasmic reticulum] → cholesterol-ester-6,9,12,15,18,21-tetra [endoplasmic reticulum] + CoA [endoplasmic reticulum]. (No1), no gene assigned.
- 2.10807e-08 prot_O75908 [peroxisome] + pmet_HMR_3667 [endoplasmic reticulum] → cholesterol-ester-6,9,12,15,18,21-tetra [endoplasmic reticulum] + CoA [endoplasmic reticulum]. (No2), no gene assigned.
- 2.10807e-08 prot_P35610 [peroxisome] + pmet_HMR_3668 [endoplasmic reticulum] → cholesterol-ester-4,7,10,13,16,19-doco [endoplasmic reticulum] + CoA [endoplasmic reticulum]. (No1), no gene assigned.
- 2.10807e-08 prot_O75908 [peroxisome] + pmet_HMR_3668 [endoplasmic reticulum] → cholesterol-ester-4,7,10,13,16,19-doco [endoplasmic reticulum] + CoA [endoplasmic reticulum]. (No2), no gene assigned.
- 2.10807e-08 prot_P35610 [peroxisome] + pmet_HMR_3669 [endoplasmic reticulum] → cholesterol-ester-11,14,17-eico [endoplasmic reticulum] + CoA [endoplasmic reticulum]. (No1), no gene assigned.
- 2.10807e-08 prot_O75908 [peroxisome] + pmet_HMR_3669 [endoplasmic reticulum] → cholesterol-ester-11,14,17-eico [endoplasmic reticulum] + CoA [endoplasmic reticulum]. (No2), no gene assigned.
- 2.10807e-08 prot_P35610 [peroxisome] + pmet_HMR_3670 [endoplasmic reticulum] → cholesterol-ester-13,16,19-doco [endoplasmic reticulum] + CoA [endoplasmic reticulum]. (No1), no gene assigned.
- 2.10807e-08 prot_O75908 [peroxisome] + pmet_HMR_3670 [endoplasmic reticulum] → cholesterol-ester-13,16,19-doco [endoplasmic reticulum] + CoA [endoplasmic reticulum]. (No2), no gene assigned.
- 2.10807e-08 prot_P35610 [peroxisome] + pmet_HMR_3671 [endoplasmic reticulum] → cholesterol-ester-10,13,16,19-docosa [endoplasmic reticulum] + CoA [endoplasmic reticulum]. (No1), no gene assigned.
- 2.10807e-08 prot_O75908 [peroxisome] + pmet_HMR_3671 [endoplasmic reticulum] → cholesterol-ester-10,13,16,19-docosa [endoplasmic reticulum] + CoA [endoplasmic reticulum]. (No2), no gene assigned.
- 2.10807e-08 prot_P35610 [peroxisome] + pmet_HMR_3672 [endoplasmic reticulum] → cholesterol-ester-12,15,18,21-tetracosa [endoplasmic reticulum] + CoA [endoplasmic reticulum]. (No1), no gene assigned.
- 2.10807e-08 prot_O75908 [peroxisome] + pmet_HMR_3672 [endoplasmic reticulum] → cholesterol-ester-12,15,18,21-tetracosa [endoplasmic reticulum] + CoA [endoplasmic reticulum]. (No2), no gene assigned.
- 2.10807e-08 prot_P35610 [peroxisome] + pmet_HMR_3673 [endoplasmic reticulum] → cholesterol-ester-lin [endoplasmic reticulum] + CoA [endoplasmic reticulum]. (No1), no gene assigned.
- 2.10807e-08 prot_O75908 [peroxisome] + pmet_HMR_3673 [endoplasmic reticulum] → cholesterol-ester-lin [endoplasmic reticulum] + CoA [endoplasmic reticulum]. (No2), no gene assigned.
- 2.10807e-08 prot_P35610 [peroxisome] + pmet_HMR_3674 [endoplasmic reticulum] → cholesterol-ester-gamma-lin [endoplasmic reticulum] + CoA [endoplasmic reticulum]. (No1), no gene assigned.
- 2.10807e-08 prot_O75908 [peroxisome] + pmet_HMR_3674 [endoplasmic reticulum] → cholesterol-ester-gamma-lin [endoplasmic reticulum] + CoA [endoplasmic reticulum]. (No2), no gene assigned.
- 2.10807e-08 prot_P35610 [peroxisome] + pmet_HMR_3675 [endoplasmic reticulum] → cholesterol-ester-dihomo-gamma [endoplasmic reticulum] + CoA [endoplasmic reticulum]. (No1), no gene assigned.
- 2.10807e-08 prot_O75908 [peroxisome] + pmet_HMR_3675 [endoplasmic reticulum] → cholesterol-ester-dihomo-gamma [endoplasmic reticulum] + CoA [endoplasmic reticulum]. (No2), no gene assigned.
- 2.10807e-08 prot_P35610 [peroxisome] + pmet_HMR_3676 [endoplasmic reticulum] → cholesterol-ester-arach [endoplasmic reticulum] + CoA [endoplasmic reticulum]. (No1), no gene assigned.
- 2.10807e-08 prot_O75908 [peroxisome] + pmet_HMR_3676 [endoplasmic reticulum] → cholesterol-ester-arach [endoplasmic reticulum] + CoA [endoplasmic reticulum]. (No2), no gene assigned.
- 2.10807e-08 prot_P35610 [peroxisome] + pmet_HMR_3677 [endoplasmic reticulum] → cholesterol-ester-7,10,13,16-docosa [endoplasmic reticulum] + CoA [endoplasmic reticulum]. (No1), no gene assigned.
- 2.10807e-08 prot_O75908 [peroxisome] + pmet_HMR_3677 [endoplasmic reticulum] → cholesterol-ester-7,10,13,16-docosa [endoplasmic reticulum] + CoA [endoplasmic reticulum]. (No2), no gene assigned.
- 2.10807e-08 prot_P35610 [peroxisome] + pmet_HMR_3678 [endoplasmic reticulum] → cholesterol-ester-9,12,15,18-tetraco [endoplasmic reticulum] + CoA [endoplasmic reticulum]. (No1), no gene assigned.
- 2.10807e-08 prot_O75908 [peroxisome] + pmet_HMR_3678 [endoplasmic reticulum] → cholesterol-ester-9,12,15,18-tetraco [endoplasmic reticulum] + CoA [endoplasmic reticulum]. (No2), no gene assigned.
- 2.10807e-08 prot_P35610 [peroxisome] + pmet_HMR_3679 [endoplasmic reticulum] → cholesterol-ester-6,9,12,15,18-tetraco [endoplasmic reticulum] + CoA [endoplasmic reticulum]. (No1), no gene assigned.
- 2.10807e-08 prot_O75908 [peroxisome] + pmet_HMR_3679 [endoplasmic reticulum] → cholesterol-ester-6,9,12,15,18-tetraco [endoplasmic reticulum] + CoA [endoplasmic reticulum]. (No2), no gene assigned.
- 2.10807e-08 prot_P35610 [peroxisome] + pmet_HMR_3680 [endoplasmic reticulum] → cholesterol-ester-4,7,10,13,16-docosa [endoplasmic reticulum] + CoA [endoplasmic reticulum]. (No1), no gene assigned.
- 2.10807e-08 prot_O75908 [peroxisome] + pmet_HMR_3680 [endoplasmic reticulum] → cholesterol-ester-4,7,10,13,16-docosa [endoplasmic reticulum] + CoA [endoplasmic reticulum]. (No2), no gene assigned.
- 2.10807e-08 prot_P35610 [peroxisome] + pmet_HMR_3681 [endoplasmic reticulum] → cholesterol-ester-11,14-eicosa [endoplasmic reticulum] + CoA [endoplasmic reticulum]. (No1), no gene assigned.
- 2.10807e-08 prot_O75908 [peroxisome] + pmet_HMR_3681 [endoplasmic reticulum] → cholesterol-ester-11,14-eicosa [endoplasmic reticulum] + CoA [endoplasmic reticulum]. (No2), no gene assigned.
- 2.10807e-08 prot_P35610 [peroxisome] + pmet_HMR_3682 [endoplasmic reticulum] → cholesterol-ester-13,16-docosa [endoplasmic reticulum] + CoA [endoplasmic reticulum]. (No1), no gene assigned.
- 2.10807e-08 prot_O75908 [peroxisome] + pmet_HMR_3682 [endoplasmic reticulum] → cholesterol-ester-13,16-docosa [endoplasmic reticulum] + CoA [endoplasmic reticulum]. (No2), no gene assigned.
- 2.10807e-08 prot_P35610 [peroxisome] + pmet_HMR_3683 [endoplasmic reticulum] → cholesterol-ester-10,13,16-docosa [endoplasmic reticulum] + CoA [endoplasmic reticulum]. (No1), no gene assigned.
- 2.10807e-08 prot_O75908 [peroxisome] + pmet_HMR_3683 [endoplasmic reticulum] → cholesterol-ester-10,13,16-docosa [endoplasmic reticulum] + CoA [endoplasmic reticulum]. (No2), no gene assigned.
- 8.59044e-07 prot_P38571 [peroxisome] + pmet_HMR_3684 [endoplasmic reticulum] → cholesterol [endoplasmic reticulum] + lauric acid [endoplasmic reticulum]. (No1), no gene assigned.
- 0.000252525 prot_P19835 [peroxisome] + pmet_HMR_3684 [endoplasmic reticulum] → cholesterol [endoplasmic reticulum] + lauric acid [endoplasmic reticulum]. (No2), no gene assigned.
- 8.59044e-07 prot_P38571 [peroxisome] + pmet_HMR_3685 [endoplasmic reticulum] → cholesterol [endoplasmic reticulum] + tridecylic acid [endoplasmic reticulum]. (No1), no gene assigned.
- 0.000252525 prot_P19835 [peroxisome] + pmet_HMR_3685 [endoplasmic reticulum] → cholesterol [endoplasmic reticulum] + tridecylic acid [endoplasmic reticulum]. (No2), no gene assigned.
- 8.59044e-07 prot_P38571 [peroxisome] + pmet_HMR_3686 [endoplasmic reticulum] → cholesterol [endoplasmic reticulum] + myristic acid [endoplasmic reticulum]. (No1), no gene assigned.
- 0.000252525 prot_P19835 [peroxisome] + pmet_HMR_3686 [endoplasmic reticulum] → cholesterol [endoplasmic reticulum] + myristic acid [endoplasmic reticulum]. (No2), no gene assigned.
- 8.59044e-07 prot_P38571 [peroxisome] + pmet_HMR_3687 [endoplasmic reticulum] → (9E)-tetradecenoic acid [endoplasmic reticulum] + cholesterol [endoplasmic reticulum]. (No1), no gene assigned.
- 0.000252525 prot_P19835 [peroxisome] + pmet_HMR_3687 [endoplasmic reticulum] → (9E)-tetradecenoic acid [endoplasmic reticulum] + cholesterol [endoplasmic reticulum]. (No2), no gene assigned.
- 8.59044e-07 prot_P38571 [peroxisome] + pmet_HMR_3688 [endoplasmic reticulum] → (7Z)-tetradecenoic acid [endoplasmic reticulum] + cholesterol [endoplasmic reticulum]. (No1), no gene assigned.
- 0.000252525 prot_P19835 [peroxisome] + pmet_HMR_3688 [endoplasmic reticulum] → (7Z)-tetradecenoic acid [endoplasmic reticulum] + cholesterol [endoplasmic reticulum]. (No2), no gene assigned.
- 8.59044e-07 prot_P38571 [peroxisome] + pmet_HMR_3689 [endoplasmic reticulum] → cholesterol [endoplasmic reticulum] + physeteric acid [endoplasmic reticulum]. (No1), no gene assigned.
- 0.000252525 prot_P19835 [peroxisome] + pmet_HMR_3689 [endoplasmic reticulum] → cholesterol [endoplasmic reticulum] + physeteric acid [endoplasmic reticulum]. (No2), no gene assigned.
- 8.59044e-07 prot_P38571 [peroxisome] + pmet_HMR_3690 [endoplasmic reticulum] → cholesterol [endoplasmic reticulum] + pentadecylic acid [endoplasmic reticulum]. (No1), no gene assigned.
- 0.000252525 prot_P19835 [peroxisome] + pmet_HMR_3690 [endoplasmic reticulum] → cholesterol [endoplasmic reticulum] + pentadecylic acid [endoplasmic reticulum]. (No2), no gene assigned.
- 8.59044e-07 prot_P38571 [peroxisome] + pmet_HMR_3691 [endoplasmic reticulum] → cholesterol [endoplasmic reticulum] + palmitate [endoplasmic reticulum]. (No1), no gene assigned.
- 0.000252525 prot_P19835 [peroxisome] + pmet_HMR_3691 [endoplasmic reticulum] → cholesterol [endoplasmic reticulum] + palmitate [endoplasmic reticulum]. (No2), no gene assigned.
- 8.59044e-07 prot_P38571 [peroxisome] + pmet_HMR_3692 [endoplasmic reticulum] → 7-palmitoleic acid [endoplasmic reticulum] + cholesterol [endoplasmic reticulum]. (No1), no gene assigned.
- 0.000252525 prot_P19835 [peroxisome] + pmet_HMR_3692 [endoplasmic reticulum] → 7-palmitoleic acid [endoplasmic reticulum] + cholesterol [endoplasmic reticulum]. (No2), no gene assigned.
- 8.59044e-07 prot_P38571 [peroxisome] + pmet_HMR_3693 [endoplasmic reticulum] → cholesterol [endoplasmic reticulum] + palmitolate [endoplasmic reticulum]. (No1), no gene assigned.
- 0.000252525 prot_P19835 [peroxisome] + pmet_HMR_3693 [endoplasmic reticulum] → cholesterol [endoplasmic reticulum] + palmitolate [endoplasmic reticulum]. (No2), no gene assigned.
- 8.59044e-07 prot_P38571 [peroxisome] + pmet_HMR_3694 [endoplasmic reticulum] → cholesterol [endoplasmic reticulum] + margaric acid [endoplasmic reticulum]. (No1), no gene assigned.
- 0.000252525 prot_P19835 [peroxisome] + pmet_HMR_3694 [endoplasmic reticulum] → cholesterol [endoplasmic reticulum] + margaric acid [endoplasmic reticulum]. (No2), no gene assigned.
- 8.59044e-07 prot_P38571 [peroxisome] + pmet_HMR_3695 [endoplasmic reticulum] → (10Z)-heptadecenoic acid [endoplasmic reticulum] + cholesterol [endoplasmic reticulum]. (No1), no gene assigned.
- 0.000252525 prot_P19835 [peroxisome] + pmet_HMR_3695 [endoplasmic reticulum] → (10Z)-heptadecenoic acid [endoplasmic reticulum] + cholesterol [endoplasmic reticulum]. (No2), no gene assigned.
- 8.59044e-07 prot_P38571 [peroxisome] + pmet_HMR_3696 [endoplasmic reticulum] → 9-heptadecylenic acid [endoplasmic reticulum] + cholesterol [endoplasmic reticulum]. (No1), no gene assigned.
- 0.000252525 prot_P19835 [peroxisome] + pmet_HMR_3696 [endoplasmic reticulum] → 9-heptadecylenic acid [endoplasmic reticulum] + cholesterol [endoplasmic reticulum]. (No2), no gene assigned.
- 8.59044e-07 prot_P38571 [peroxisome] + pmet_HMR_3697 [endoplasmic reticulum] → cholesterol [endoplasmic reticulum] + stearate [endoplasmic reticulum]. (No1), no gene assigned.
- 0.000252525 prot_P19835 [peroxisome] + pmet_HMR_3697 [endoplasmic reticulum] → cholesterol [endoplasmic reticulum] + stearate [endoplasmic reticulum]. (No2), no gene assigned.
- 8.59044e-07 prot_P38571 [peroxisome] + pmet_HMR_3698 [endoplasmic reticulum] → (13Z)-octadecenoic acid [endoplasmic reticulum] + cholesterol [endoplasmic reticulum]. (No1), no gene assigned.
- 0.000252525 prot_P19835 [peroxisome] + pmet_HMR_3698 [endoplasmic reticulum] → (13Z)-octadecenoic acid [endoplasmic reticulum] + cholesterol [endoplasmic reticulum]. (No2), no gene assigned.
- 8.59044e-07 prot_P38571 [peroxisome] + pmet_HMR_3699 [endoplasmic reticulum] → cholesterol [endoplasmic reticulum] + cis-vaccenic acid [endoplasmic reticulum]. (No1), no gene assigned.
- 0.000252525 prot_P19835 [peroxisome] + pmet_HMR_3699 [endoplasmic reticulum] → cholesterol [endoplasmic reticulum] + cis-vaccenic acid [endoplasmic reticulum]. (No2), no gene assigned.
- 8.59044e-07 prot_P38571 [peroxisome] + pmet_HMR_3700 [endoplasmic reticulum] → cholesterol [endoplasmic reticulum] + oleate [endoplasmic reticulum]. (No1), no gene assigned.
- 0.000252525 prot_P19835 [peroxisome] + pmet_HMR_3700 [endoplasmic reticulum] → cholesterol [endoplasmic reticulum] + oleate [endoplasmic reticulum]. (No2), no gene assigned.
- 8.59044e-07 prot_P38571 [peroxisome] + pmet_HMR_3701 [endoplasmic reticulum] → cholesterol [endoplasmic reticulum] + elaidate [endoplasmic reticulum]. (No1), no gene assigned.
- 0.000252525 prot_P19835 [peroxisome] + pmet_HMR_3701 [endoplasmic reticulum] → cholesterol [endoplasmic reticulum] + elaidate [endoplasmic reticulum]. (No2), no gene assigned.
- 8.59044e-07 prot_P38571 [peroxisome] + pmet_HMR_3702 [endoplasmic reticulum] → (7Z)-octadecenoic acid [endoplasmic reticulum] + cholesterol [endoplasmic reticulum]. (No1), no gene assigned.
- 0.000252525 prot_P19835 [peroxisome] + pmet_HMR_3702 [endoplasmic reticulum] → (7Z)-octadecenoic acid [endoplasmic reticulum] + cholesterol [endoplasmic reticulum]. (No2), no gene assigned.
- 8.59044e-07 prot_P38571 [peroxisome] + pmet_HMR_3703 [endoplasmic reticulum] → (6Z,9Z)-octadecadienoic acid [endoplasmic reticulum] + cholesterol [endoplasmic reticulum]. (No1), no gene assigned.
- 0.000252525 prot_P19835 [peroxisome] + pmet_HMR_3703 [endoplasmic reticulum] → (6Z,9Z)-octadecadienoic acid [endoplasmic reticulum] + cholesterol [endoplasmic reticulum]. (No2), no gene assigned.
- 8.59044e-07 prot_P38571 [peroxisome] + pmet_HMR_3704 [endoplasmic reticulum] → cholesterol [endoplasmic reticulum] + nonadecylic acid [endoplasmic reticulum]. (No1), no gene assigned.
- 0.000252525 prot_P19835 [peroxisome] + pmet_HMR_3704 [endoplasmic reticulum] → cholesterol [endoplasmic reticulum] + nonadecylic acid [endoplasmic reticulum]. (No2), no gene assigned.
- 8.59044e-07 prot_P38571 [peroxisome] + pmet_HMR_3705 [endoplasmic reticulum] → cholesterol [endoplasmic reticulum] + eicosanoate [endoplasmic reticulum]. (No1), no gene assigned.
- 0.000252525 prot_P19835 [peroxisome] + pmet_HMR_3705 [endoplasmic reticulum] → cholesterol [endoplasmic reticulum] + eicosanoate [endoplasmic reticulum]. (No2), no gene assigned.
- 8.59044e-07 prot_P38571 [peroxisome] + pmet_HMR_3706 [endoplasmic reticulum] → (13Z)-eicosenoic acid [endoplasmic reticulum] + cholesterol [endoplasmic reticulum]. (No1), no gene assigned.
- 0.000252525 prot_P19835 [peroxisome] + pmet_HMR_3706 [endoplasmic reticulum] → (13Z)-eicosenoic acid [endoplasmic reticulum] + cholesterol [endoplasmic reticulum]. (No2), no gene assigned.
- 8.59044e-07 prot_P38571 [peroxisome] + pmet_HMR_3707 [endoplasmic reticulum] → cholesterol [endoplasmic reticulum] + cis-gondoic acid [endoplasmic reticulum]. (No1), no gene assigned.
- 0.000252525 prot_P19835 [peroxisome] + pmet_HMR_3707 [endoplasmic reticulum] → cholesterol [endoplasmic reticulum] + cis-gondoic acid [endoplasmic reticulum]. (No2), no gene assigned.
- 8.59044e-07 prot_P38571 [peroxisome] + pmet_HMR_3708 [endoplasmic reticulum] → 9-eicosenoic acid [endoplasmic reticulum] + cholesterol [endoplasmic reticulum]. (No1), no gene assigned.
- 0.000252525 prot_P19835 [peroxisome] + pmet_HMR_3708 [endoplasmic reticulum] → 9-eicosenoic acid [endoplasmic reticulum] + cholesterol [endoplasmic reticulum]. (No2), no gene assigned.
- 8.59044e-07 prot_P38571 [peroxisome] + pmet_HMR_3709 [endoplasmic reticulum] → 8,11-eicosadienoic acid [endoplasmic reticulum] + cholesterol [endoplasmic reticulum]. (No1), no gene assigned.
- 0.000252525 prot_P19835 [peroxisome] + pmet_HMR_3709 [endoplasmic reticulum] → 8,11-eicosadienoic acid [endoplasmic reticulum] + cholesterol [endoplasmic reticulum]. (No2), no gene assigned.
- 8.59044e-07 prot_P38571 [peroxisome] + pmet_HMR_3710 [endoplasmic reticulum] → cholesterol [endoplasmic reticulum] + mead acid [endoplasmic reticulum]. (No1), no gene assigned.
- 0.000252525 prot_P19835 [peroxisome] + pmet_HMR_3710 [endoplasmic reticulum] → cholesterol [endoplasmic reticulum] + mead acid [endoplasmic reticulum]. (No2), no gene assigned.
- 8.59044e-07 prot_P38571 [peroxisome] + pmet_HMR_3711 [endoplasmic reticulum] → cholesterol [endoplasmic reticulum] + henicosanoic acid [endoplasmic reticulum]. (No1), no gene assigned.
- 0.000252525 prot_P19835 [peroxisome] + pmet_HMR_3711 [endoplasmic reticulum] → cholesterol [endoplasmic reticulum] + henicosanoic acid [endoplasmic reticulum]. (No2), no gene assigned.
- 8.59044e-07 prot_P38571 [peroxisome] + pmet_HMR_3712 [endoplasmic reticulum] → behenic acid [endoplasmic reticulum] + cholesterol [endoplasmic reticulum]. (No1), no gene assigned.
- 0.000252525 prot_P19835 [peroxisome] + pmet_HMR_3712 [endoplasmic reticulum] → behenic acid [endoplasmic reticulum] + cholesterol [endoplasmic reticulum]. (No2), no gene assigned.
- 8.59044e-07 prot_P38571 [peroxisome] + pmet_HMR_3713 [endoplasmic reticulum] → cholesterol [endoplasmic reticulum] + cis-erucic acid [endoplasmic reticulum]. (No1), no gene assigned.
- 0.000252525 prot_P19835 [peroxisome] + pmet_HMR_3713 [endoplasmic reticulum] → cholesterol [endoplasmic reticulum] + cis-erucic acid [endoplasmic reticulum]. (No2), no gene assigned.
- 8.59044e-07 prot_P38571 [peroxisome] + pmet_HMR_3714 [endoplasmic reticulum] → cholesterol [endoplasmic reticulum] + cis-cetoleic acid [endoplasmic reticulum]. (No1), no gene assigned.
- 0.000252525 prot_P19835 [peroxisome] + pmet_HMR_3714 [endoplasmic reticulum] → cholesterol [endoplasmic reticulum] + cis-cetoleic acid [endoplasmic reticulum]. (No2), no gene assigned.
- 8.59044e-07 prot_P38571 [peroxisome] + pmet_HMR_3715 [endoplasmic reticulum] → cholesterol [endoplasmic reticulum] + tricosanoic acid [endoplasmic reticulum]. (No1), no gene assigned.
- 0.000252525 prot_P19835 [peroxisome] + pmet_HMR_3715 [endoplasmic reticulum] → cholesterol [endoplasmic reticulum] + tricosanoic acid [endoplasmic reticulum]. (No2), no gene assigned.
- 8.59044e-07 prot_P38571 [peroxisome] + pmet_HMR_3716 [endoplasmic reticulum] → cholesterol [endoplasmic reticulum] + lignocerate [endoplasmic reticulum]. (No1), no gene assigned.
- 0.000252525 prot_P19835 [peroxisome] + pmet_HMR_3716 [endoplasmic reticulum] → cholesterol [endoplasmic reticulum] + lignocerate [endoplasmic reticulum]. (No2), no gene assigned.